AGORA2 Klebsiella pneumoniae NTUH K2044: genome-scale metabolic model of Klebsiella pneumoniae NTUH K2044 (version 2.01)
AGORA2 reconstructs the metabolism of human-associated microbes: drafts from KBase/ModelSEED refined with the DEMETER pipeline (Heinken et al. 2023, PMID 36658342).

The model has 2633 reactions, 2362 metabolites and 1773 genes. Metabolites by compartment: cytoplasm 1884, extracellular 239, periplasm 239.
Reactions are grouped by the subsystem they have in other AGORA2 strains.

Subsystems (reactions, genes):
- Transport, periplasmatic: 497, 0
- Exchange/demand reaction: 257, 110
- Glycerophospholipid metabolism: 210, 93
- Fatty acid synthesis: 137, 20
- Nucleotide interconversion: 86, 77
- Xenobiotics metabolism: 69, 58
- Arginine and proline metabolism: 49, 107
- Cell wall biosynthesis: 41, 40
- Pyruvate metabolism: 39, 94
- Vitamin B12 metabolism: 38, 35
- Valine, leucine, and isoleucine metabolism: 37, 54
- Glycolysis/gluconeogenesis: 37, 99
- Methionine and cysteine metabolism: 36, 56
- Fructose and mannose metabolism: 35, 70
- Pentose and glucuronate interconversions: 34, 69
- Respiration: 32, 19
- Phenylalanine metabolism: 31, 57
- Lipopolysaccharide biosynthesis: 30, 31
- Folate metabolism: 29, 42
- Glycine, serine, alanine, and threonine metabolism: 29, 61
- Pentose phosphate pathway: 29, 64
- Citric acid cycle: 26, 40
- Starch and sucrose metabolism: 26, 38
- Flavonoid, isoflavonoid, and polyphenol metabolism: 25, 29
- Ubiquinone and other terpenoid-quinone biosynthesis: 24, 18
- Pyrimidine synthesis: 23, 22
- Lysine metabolism: 22, 29
- Glyoxylate and dicarboxylate metabolism: 21, 58
- Tyrosine metabolism: 21, 58
- Fatty acid oxidation: 20, 31
- Aminosugar metabolism: 20, 31
- NAD metabolism: 20, 29
- Histidine metabolism: 20, 31
- Inositol phosphate metabolism: 19, 24
- Biotin metabolism: 19, 16
- Terpenoid backbone biosynthesis: 19, 18
- Benzoate degradation: 18, 27
- Pyrimidine catabolism: 18, 26
- Purine catabolism: 18, 28
- Miscellaneous: 18, 47
- Peptide metabolism: 18, 8
- Galactose metabolism: 17, 26
- Tryptophan metabolism: 16, 34
- Vitamin B2 metabolism: 16, 24
- Butanoate metabolism: 15, 27
- Vitamin B6 metabolism: 15, 29
- Drug metabolism: 15, 4
- Thiamine metabolism: 15, 24
- Propanoate metabolism: 14, 45
- Alanine and aspartate metabolism: 14, 26
- CoA synthesis: 13, 12
- Glutathione metabolism: 13, 28
- Glutamate metabolism: 13, 16
- Purine synthesis: 13, 14
- Sphingolipid metabolism: 13, 15
- Sulfur metabolism: 12, 25
- Plant polysaccharide degradation: 10, 9
- Ascorbate and aldarate metabolism: 9, 16
- Aminobenzoate degradation: 9, 17
- Heme synthesis: 9, 11
- Transport: 8, 0
- Beta-alanine metabolism: 8, 26
- Urea cycle: 8, 21
- N-glycan degradation: 8, 16
- Methane metabolism: 6, 9
- Steroid metabolism: 6, 11
- Nucleotide sugar metabolism: 6, 12
- Others: 6, 12
- Cholesterol metabolism: 6, 11
- Nitrogen metabolism: 6, 6
- Vitamin A metabolism: 6, 21
- Unassigned: 6, 17
- Fluorobenzoate degradation: 5, 3
- O-glycan degradation: 5, 9
- Selenoamino acid metabolism: 5, 9
- Naphthalene degradation: 5, 4
- Nucleotide salvage pathway: 4, 6
- Phenylpropanoid biosynthesis: 4, 2
- Squalene and cholesterol synthesis: 4, 8
- Zeatin biosynthesis: 3, 4
- Tetrahydrobiopterin metabolism: 3, 2
- Bile acid metabolism: 3, 3
- Geraniol degradation: 3, 10
- Fatty acid biosynthesis: 3, 3
- Taurine and hypotaurine metabolism: 3, 9
- ROS detoxification: 3, 6
- Biosynthesis of 12-, 14- and 16-membered macrolides: 2, 1
- Polycyclic aromatic hydrocarbon degradation: 2, 2
- Toluene degradation: 2, 4
- Atrazine degradation: 2, 4
- Oxidative phosphorylation: 2, 5
- Biosynthesis of siderophore group nonribosomal peptides: 2, 5
- Nicotine degradation: 2, 2
- Exchange and demand reactions: 2, 0
- Diterpenoid biosynthesis: 2, 1
- tRNA Charging: 2, 3
- Xylene degradation: 2, 1
- Bile acid synthesis: 2, 16
- Histone phosphorylation: 2, 6
- Limonene and pinene degradation: 2, 5
- Primary amine metabolism: 2, 4
- CoA catabolism: 2, 5
- Carbon fixation pathways in prokaryotes: 1, 4
- alpha-Linolenic acid metabolism: 1, 1
- Glycine, serine and threonine metabolism: 1, 1
- Phosphonate and phosphinate metabolism: 1, 1
- Ether lipid metabolism: 1, 1
- Transport, extracellular: 1, 0
- C5-branched dibasic acid metabolism: 1, 2
- Heparan sulfate degradation: 1, 2
- Inorganic ion metabolism: 1, 1
- Glycosphingolipid metabolism: 1, 3
- Arachidonic acid metabolism: 1, 3
- D-Arginine and D-ornithine metabolism: 1, 2
- Oxalate metabolism: 1, 1
- Cyanoamino acid metabolism: 1, 4
- Aminophosphonate metabolism: 1, 2
- Lipoate metabolism: 1, 3
- Phosphatidylinositol phosphate metabolism: 1, 1
- Carbon fixation in photosynthetic organisms: 1, 1
- Isoquinoline alkaloid biosynthesis: 1, 1
- Reactions with no subsystem: 1, 0